Exchange and demand reactions in Herbaspirillum huttiense
Subsystem of 863372.38 (emmamglass/ProbioticsAndWomensHealth), a genome-scale metabolic model of Herbaspirillum huttiense. It holds 43 reactions.

Boundary reactions, extracellular, both ways: Fe2+; Citrate; Phosphate; Adenosine; Malonate; L-Histidine; BIOT; Folate; Mg; L-Leucine; K+; Co2+; PAN; Ca2+; L-Tyrosine; Thiamin; Riboflavin; L-Tryptophan; L-Methionine; Oxaloacetate; Cl-; Mn2+; Na+; Pyridoxol; L-Valine; L-Phenylalanine; H2O; H+; L-Alanine; L-Arginine; L-Asparagine; L-Aspartate; L-Cysteine; L-Glutamine; L-Glutamate; Glycine; L-Isoleucine; L-Lysine; L-Proline; L-Serine; L-Threonine; D-Glucose.

Boundary reactions, cytosol, leaves the system: Biomass.